521097.5 (emmamglass/ProbioticsAndWomensHealth): Fatty acid biosynthesis
Organism: Capnocytophaga ochracea DSM 7271
44 reactions and 31 genes.
The model file names no subsystems; reactions are grouped by the subsystem or pathway that their identifiers have in BiGG, VMH, KEGG or MetaCyc, so a group may be only a fragment of its pathway.
Identifiers like coc:Coch_1048 are KEGG genes, often of other species, which seem to stand in for this genome's matching genes.

1. (3R)-3-Hydroxypalmitoyl-[acyl-carrier-protein]:NADP+ oxidoreductase (rxn31257_c), EC 1.1.1.100, 2.3.1.85, 2.3.1.86
   R-3-hydroxypalmitoyl-acyl-carrierprotein- + NADP + 2 H+ ⇌ NADPH + 3-oxohexadecanoyl-acp  (cytosol)
   Genes: coc:Coch_1048 or oaq:DZC78_07250 or coc:Coch_1503 or asac:ATHSA_1304 or chh:A0O34_09165 or nmk:CHR53_22240

2. 3-oxoacyl-[acyl-carrier-protein] synthase (rxn31276_c), EC 2.3.1.179, 2.3.1.180, 2.3.1.41
   Myristoyl-ACP + Malonyl-acyl-carrierprotein- ⇌ 3-oxohexadecanoyl-acp + CO2 + ACP  (cytosol)
   Genes: aok:A3BBH6_12050 or coc:Coch_0745 or bdh:GV66_06750 or coc:Coch_0739 or coc:Coch_0847 or coc:Coch_1320 or taj:C1A40_11215 or coc:Coch_1318

3. 3-oxo-hexanoyl-[acyl-carrier protein] synthase (rxn38482_c), EC 2.3.1.179, 2.3.1.180, 2.3.1.41
   Butyryl-ACP + Malonyl-acyl-carrierprotein- ⇌ CO2 + 3-Oxohexanoyl-[acp] + ACP  (cytosol)
   Genes: aok:A3BBH6_12050 or coc:Coch_0745 or bdh:GV66_06750 or coc:Coch_0739 or coc:Coch_0847 or coc:Coch_1320 or taj:C1A40_11215 or coc:Coch_1318

4. 3-Hydroxyhexanoyl-[Acyl-Carrier Protein] Reductase (rxn38484_c), EC 1.1.1.100, 2.3.1.85, 2.3.1.86
   D-3-Hydroxyhexanoyl-[acp] + NADP ⇌ NADPH + 3-Oxohexanoyl-[acp]  (cytosol)
   Genes: coc:Coch_1048 or oaq:DZC78_07250 or coc:Coch_1503 or asac:ATHSA_1304 or chh:A0O34_09165 or nmk:CHR53_22240

5. 3-oxo-decanoyl-[acyl-carrier protein] synthase (rxn38486_c), EC 2.3.1.179, 2.3.1.180, 2.3.1.41
   Octanoyl-ACP + Malonyl-acyl-carrierprotein- ⇌ 3-oxodecanoyl-acp + CO2 + ACP  (cytosol)
   Genes: aok:A3BBH6_12050 or coc:Coch_0745 or bdh:GV66_06750 or coc:Coch_0739 or coc:Coch_0847 or coc:Coch_1320 or taj:C1A40_11215 or coc:Coch_1318

6. (3R)-3-Hydroxydecanoyl-[acyl-carrier-protein]:NADP+ oxidoreductase (rxn31255_c), EC 1.1.1.100, 2.3.1.85, 2.3.1.86
   (R)-3-Hydroxydecanoyl-[acyl-carrier protein] + NADP ⇌ NADPH + H+ + 3-oxodecanoyl-acp  (cytosol)
   Genes: coc:Coch_1048 or oaq:DZC78_07250 or coc:Coch_1503 or asac:ATHSA_1304 or chh:A0O34_09165 or nmk:CHR53_22240

7. Beta-Ketoacyl-Acp Synthetase (rxn38490_c), EC 2.3.1.179, 2.3.1.180, 2.3.1.41
   Dodecanoyl-ACP + Malonyl-acyl-carrierprotein- ⇌ 3-oxotetradecanoyl-acp + CO2 + ACP  (cytosol)
   Genes: aok:A3BBH6_12050 or coc:Coch_0745 or bdh:GV66_06750 or coc:Coch_0739 or coc:Coch_0847 or coc:Coch_1320 or taj:C1A40_11215 or coc:Coch_1318

8. 3-Oxo-Meristoyl-[Acyl-Carrier Protein] Reductase (rxn38492_c), EC 1.1.1.100, 2.3.1.85, 2.3.1.86
   HMA + NADP ⇌ NADPH + 3-oxotetradecanoyl-acp  (cytosol)
   Genes: coc:Coch_1048 or oaq:DZC78_07250 or coc:Coch_1503 or asac:ATHSA_1304 or chh:A0O34_09165 or nmk:CHR53_22240

9. 3-oxo-octanoyl-[acyl-carrier protein] synthase (rxn38485_c), EC 2.3.1.179, 2.3.1.180, 2.3.1.41
   Hexanoyl-ACP + H+ + Malonyl-acyl-carrierprotein- ⇌ 3-oxooctanoyl-acp + CO2 + ACP  (cytosol)
   Genes: aok:A3BBH6_12050 or coc:Coch_0745 or bdh:GV66_06750 or coc:Coch_0739 or coc:Coch_0847 or coc:Coch_1320 or taj:C1A40_11215 or coc:Coch_1318

10. (3R)-3-Hydroxyoctanoyl-[acyl-carrier-protein]:NADP+ oxidoreductase (rxn31256_c), EC 1.1.1.100, 2.3.1.85, 2.3.1.86
   (R)-3-Hydroxyoctanoyl-[acyl-carrier protein] + NADP ⇌ NADPH + H+ + 3-oxooctanoyl-acp  (cytosol)
   Genes: coc:Coch_1048 or oaq:DZC78_07250 or coc:Coch_1503 or asac:ATHSA_1304 or chh:A0O34_09165 or nmk:CHR53_22240

11. Acetoacetyl-[Acyl-Carrier Protein] Synthase (rxn37965_c), EC 2.3.1.179, 2.3.1.180, 2.3.1.41
   Acetyl-ACP + Malonyl-acyl-carrierprotein- ⇌ Acetoacetyl-ACP + CO2 + ACP  (cytosol)
   Genes: aok:A3BBH6_12050 or coc:Coch_0745 or bdh:GV66_06750 or coc:Coch_0739 or coc:Coch_0847 or coc:Coch_1320 or taj:C1A40_11215 or coc:Coch_1318

12. (3R)-3-Hydroxybutanoyl-[acyl-carrier protein]:NADP+ oxidoreductase (rxn31254_c), EC 1.1.1.100, 2.3.1.85, 2.3.1.86
   (R)-3-Hydroxybutanoyl-[acyl-carrier protein] + NADP ⇌ NADPH + Acetoacetyl-ACP  (cytosol)
   Genes: coc:Coch_1048 or oaq:DZC78_07250 or coc:Coch_1503 or asac:ATHSA_1304 or chh:A0O34_09165 or nmk:CHR53_22240

13. 3-oxo-dodecanoyl-[acyl-carrier protein] synthase (rxn38487_c), EC 2.3.1.179, 2.3.1.180, 2.3.1.41
   Decanoyl-ACP + Malonyl-acyl-carrierprotein- ⇌ 3-oxododecanoyl-acp + CO2 + ACP  (cytosol)
   Genes: aok:A3BBH6_12050 or coc:Coch_0745 or bdh:GV66_06750 or coc:Coch_0739 or coc:Coch_0847 or coc:Coch_1320 or taj:C1A40_11215 or coc:Coch_1318

14. 3-Oxo-Dodecanoyl-[Acyl-Carrier Protein] Reductase (rxn38489_c), EC 1.1.1.100, 2.3.1.85, 2.3.1.86
   D-3-Hydroxydodecanoyl-[acp] + NADP ⇌ NADPH + 3-oxododecanoyl-acp  (cytosol)
   Genes: coc:Coch_1048 or oaq:DZC78_07250 or coc:Coch_1503 or asac:ATHSA_1304 or chh:A0O34_09165 or nmk:CHR53_22240

15. 3-Oxoacyl-[Acyl-Carrier-Protein] Synthase Homolog (rxn30096_c), EC 2.3.1.-, 2.3.1.179, 2.3.1.41
   hexadecanoyl-acp + H+ + Malonyl-acyl-carrierprotein- ⇌ 3-Oxostearoyl-[acp] + CO2 + ACP  (cytosol)
   Genes: aok:A3BBH6_12050 or coc:Coch_0745 or bdh:GV66_06750 or coc:Coch_0739 or coc:Coch_0847 or coc:Coch_1320 or taj:C1A40_11215 or coc:Coch_1318

16. Fatty-Acyl-Acp Hydrolase (N-C8:0) (rxn34727_c), EC 3.1.2.-, 3.1.2.14
   H2O + Octanoyl-ACP ⇌ octanoate + H+ + ACP  (cytosol)
   Genes: coc:Coch_0202

17. Fatty-Acyl-Acp Hydrolase (N-C10:0) (rxn34719_c), EC 3.1.2.-, 3.1.2.14
   H2O + Decanoyl-ACP ⇌ Decanoate + H+ + ACP  (cytosol)
   Genes: coc:Coch_0202

18. 3.1.2.21-RXN (rxn37968_c), EC 3.1.2.14
   H2O + Dodecanoyl-ACP ⇌ ddca + H+ + ACP  (cytosol)
   Genes: coc:Coch_0202

19. FabD (rxn30156_c), EC 2.3.1.39, 2.3.1.85, 2.3.1.86
   H+ + Malonyl-CoA + ACP ⇌ CoA + Malonyl-acyl-carrierprotein-  (cytosol)
   Genes: coc:Coch_1499

20. acetyl-CoA:[acyl-carrier-protein] S-acetyltransferase (rxn05349_c), EC 2.3.1.179, 2.3.1.180, 2.3.1.38
   Acetyl-CoA + ACP ⇌ CoA + Acetyl-ACP  (cytosol)

21. [Acyl-Carrier-Protein] Acetyltransferase (rxn05458_c)
   CoA + H+ + hexadecanoyl-acp ⇌ Palmitoyl-CoA + ACP  (cytosol)

22. Fatty-Acid Synthase (rxn31323_c), EC 2.3.1.85, 2.3.1.86, 4.2.1.58
   (R)-3-Hydroxyoctanoyl-[acyl-carrier protein] ⇌ (2E)-Octenoyl-[acp] + H2O  (cytosol)
   Genes: coc:Coch_1765 or col:AM608_06015 or coc:Coch_0545 or coc:Coch_1756

23. Trans Oct-2-Enoyl-[Acp] Reductase (rxn25746_c), EC 1.3.1.9, 2.3.1.86
   NAD + Octanoyl-ACP ⇌ NADH + H+ + (2E)-Octenoyl-[acp]  (cytosol)
   Genes: coc:Coch_0098 or coc:Coch_1495

24. Enoyl-[Acyl-Carrier-Protein] Reductase (Nadph) (N-C8:0) (rxn34718_c), EC 1.3.1.10, 1.3.1.39, 2.3.1.85
   NADPH + H+ + (2E)-Octenoyl-[acp] ⇌ NADP + Octanoyl-ACP  (cytosol)
   Genes: coc:Coch_1495

25. Fatty-Acid Synthase (rxn31322_c), EC 2.3.1.85, 2.3.1.86, 4.2.1.58
   D-3-Hydroxyhexanoyl-[acp] ⇌ (2E)-Hexenoyl-[acp] + H2O  (cytosol)
   Genes: coc:Coch_1765 or col:AM608_06015 or coc:Coch_0545 or coc:Coch_1756

26. Trans Hex-2-Enoyl-[Acp]-Reductase (rxn25745_c), EC 1.3.1.9, 2.3.1.86
   NAD + Hexanoyl-ACP ⇌ NADH + H+ + (2E)-Hexenoyl-[acp]  (cytosol)
   Genes: coc:Coch_0098 or coc:Coch_1495

27. Enoyl-[Acyl-Carrier-Protein] Reductase (Nadph) (N-C6:0) (rxn34717_c), EC 1.3.1.10, 1.3.1.39, 2.3.1.85
   NADPH + H+ + (2E)-Hexenoyl-[acp] ⇌ NADP + Hexanoyl-ACP  (cytosol)
   Genes: coc:Coch_1495

28. Fatty-Acid Synthase (rxn31324_c), EC 2.3.1.85, 2.3.1.86, 4.2.1.58
   (R)-3-Hydroxydecanoyl-[acyl-carrier protein] ⇌ (2E)-Decenoyl-[acp] + H2O + H+  (cytosol)
   Genes: coc:Coch_1765 or col:AM608_06015 or coc:Coch_0545 or coc:Coch_1756

29. 2enoyl-acp reductase (c10:0) (rxn31272_c), EC 1.3.1.9, 2.3.1.86
   NAD + Decanoyl-ACP ⇌ NADH + 2 H+ + (2E)-Decenoyl-[acp]  (cytosol)
   Genes: coc:Coch_0098 or coc:Coch_1495

30. Enoyl-[Acyl-Carrier-Protein] Reductase (Nadph) (N-C10:0) (rxn34709_c), EC 1.3.1.10, 2.3.1.85
   NADPH + 2 H+ + (2E)-Decenoyl-[acp] ⇌ NADP + Decanoyl-ACP  (cytosol)
   Genes: coc:Coch_1495

31. Crotonoyl-[Acyl-Carrier-Protein] Hydratase (rxn31321_c), EC 4.2.1.58
   (R)-3-Hydroxybutanoyl-[acyl-carrier protein] ⇌ But-2-enoyl-[acyl-carrier protein] + H2O  (cytosol)
   Genes: coc:Coch_1765 or col:AM608_06015 or coc:Coch_0545 or coc:Coch_1756

32. 2enoyl-acp reductase (c4:0) (rxn31253_c), EC 1.3.1.9, 2.3.1.86
   NAD + Butyryl-ACP ⇌ NADH + 2 H+ + But-2-enoyl-[acyl-carrier protein]  (cytosol)
   Genes: coc:Coch_0098 or coc:Coch_1495

33. Enoyl-[Acyl-Carrier-Protein] Reductase (Nadph) (N-C4:0) (rxn34716_c), EC 1.3.1.10
   NADPH + 2 H+ + But-2-enoyl-[acyl-carrier protein] ⇌ NADP + Butyryl-ACP  (cytosol)
   Genes: coc:Coch_1495

34. Fatty-Acid Synthase (rxn31325_c), EC 2.3.1.85, 2.3.1.86, 4.2.1.58
   D-3-Hydroxydodecanoyl-[acp] ⇌ (2E)-Dodecenoyl-[acp] + H2O  (cytosol)
   Genes: coc:Coch_1765 or col:AM608_06015 or coc:Coch_0545 or coc:Coch_1756

35. Trans Dodec-2-Enoyl-[Acp] Reductase (rxn25749_c), EC 1.3.1.9, 2.3.1.86
   NAD + Dodecanoyl-ACP ⇌ NADH + 2 H+ + (2E)-Dodecenoyl-[acp]  (cytosol)
   Genes: coc:Coch_0098 or coc:Coch_1495

36. Enoyl-[Acyl-Carrier-Protein] Reductase (Nadph) (N-C12:0) (rxn34710_c), EC 1.3.1.10, 1.3.1.39, 2.3.1.85
   NADPH + 2 H+ + (2E)-Dodecenoyl-[acp] ⇌ NADP + Dodecanoyl-ACP  (cytosol)
   Genes: coc:Coch_1495

37. Fatty-Acid Synthase (rxn31326_c), EC 2.3.1.85, 2.3.1.86, 4.2.1.59
   HMA ⇌ (2E)-Tetradecenoyl-[acp] + H2O  (cytosol)
   Genes: coc:Coch_1765 or col:AM608_06015 or coc:Coch_0545 or coc:Coch_1756

38. C-acyltransferase(decarboxylating, oxoacyl- and enoyl-reducing) (rxn31275_c), EC 1.3.1.9, 2.3.1.86
   NAD + Myristoyl-ACP ⇌ NADH + 2 H+ + (2E)-Tetradecenoyl-[acp]  (cytosol)
   Genes: coc:Coch_0098 or coc:Coch_1495

39. C-acyltransferase(decarboxylating, oxoacyl- and enoyl-reducing and (rxn30116_c), EC 1.3.1.10, 2.3.1.85
   NADP + Myristoyl-ACP ⇌ NADPH + 2 H+ + (2E)-Tetradecenoyl-[acp]  (cytosol)
   Genes: coc:Coch_1495

40. Fatty-Acid Synthase (rxn31327_c), EC 2.3.1.85, 2.3.1.86, 4.2.1.61
   2 H+ + R-3-hydroxypalmitoyl-acyl-carrierprotein- ⇌ (2E)-Hexadecenoyl-[acp] + H2O  (cytosol)
   Genes: coc:Coch_1765 or col:AM608_06015 or coc:Coch_0545 or coc:Coch_1756

41. 2enoyl-acp reductase (c16:0) (rxn31277_c), EC 1.3.1.9, 2.3.1.86
   NAD + hexadecanoyl-acp ⇌ NADH + H+ + (2E)-Hexadecenoyl-[acp]  (cytosol)
   Genes: coc:Coch_0098 or coc:Coch_1495

42. Hexadecanoyl-[Acyl-Carrier Protein:Malonyl-Coa (rxn31887_c), EC 1.3.1.10, 2.3.1.85
   NADPH + H+ + (2E)-Hexadecenoyl-[acp] ⇌ NADP + hexadecanoyl-acp  (cytosol)
   Genes: coc:Coch_1495

43. ACCOACr (rxn38011_c), EC 6.4.1.2
   ATP + Acetyl-CoA + H2CO3 → Malonyl-CoA + ADP + Phosphate + H+  (cytosol)
   Genes: coc:Coch_0029 or coc:Coch_0494 or coc:Coch_0192 or coc:Coch_0030

44. Acyl-Coenzyme A Ligase (rxn37337_c), EC 6.2.1.3
   Palmitate + ATP + CoA → Palmitoyl-CoA + PPi + AMP + H+  (cytosol)
   Genes: coc:Coch_1523 or bgm:CAL15_20670 or bli:BL01325 or coc:Coch_1374 or suln:FJR47_05655

Genes: aok:A3BBH6_12050, coc:Coch_0745, bdh:GV66_06750, coc:Coch_0739, coc:Coch_0847, coc:Coch_1320, taj:C1A40_11215, coc:Coch_1318, coc:Coch_1048, oaq:DZC78_07250, coc:Coch_1503, asac:ATHSA_1304, chh:A0O34_09165, nmk:CHR53_22240, coc:Coch_1765, col:AM608_06015, coc:Coch_0545, coc:Coch_1756, coc:Coch_0029, coc:Coch_0494, coc:Coch_0192, coc:Coch_0030, coc:Coch_0202, coc:Coch_1523, bgm:CAL15_20670, bli:BL01325, coc:Coch_1374, suln:FJR47_05655, coc:Coch_1499, coc:Coch_0098, coc:Coch_1495